One subsystem of E. coli iJR904 (bioasp/meneco-pp), a genome-scale metabolic model of an organism or community that the file does not name: 28 reactions.
The model file names no subsystems; reactions are grouped by the subsystem or pathway that their identifiers have in BiGG, VMH, KEGG or MetaCyc, so a group may be only a fragment of its pathway.

1. Acyl-CoA dehydrogenase (butanoyl-CoA), EC 1.3.3.6, 1.3.8.1, 1.3.8.7
   Butanoyl-CoA + Flavin adenine dinucleotide oxidized <=> Flavin adenine dinucleotide reduced + Crotonoyl-CoA  (cytosol)

2. Acyl-CoA dehydrogenase (hexanoyl-CoA), EC 1.3.99.3
   Flavin adenine dinucleotide oxidized + Hexanoyl-CoA (n-C6:0CoA) <=> Flavin adenine dinucleotide reduced + Trans-Hex-2-enoyl-CoA  (cytosol)

3. 3-hydroxyacyl-CoA dehydratase (3-hydroxyhexanoyl-CoA), EC 4.2.1.17, 4.2.1.74
   (S)-3-Hydroxyhexanoyl-CoA <=> H2O + Trans-Hex-2-enoyl-CoA  (cytosol)

4. Acyl-CoA dehydrogenase (octanoyl-CoA), EC 1.3.3.6, 1.3.8.7, 1.3.8.8
   Flavin adenine dinucleotide oxidized + Octanoyl-CoA (n-C8:0CoA) <=> Trans-Oct-2-enoyl-CoA + Flavin adenine dinucleotide reduced  (cytosol)

5. 3-hydroxyacyl-CoA dehydratase (3-hydroxyoctanoyl-CoA), EC 4.2.1.17, 4.2.1.74
   (S)-3-Hydroxyoctanoyl-CoA <=> Trans-Oct-2-enoyl-CoA + H2O  (cytosol)

6. Acyl-CoA dehydrogenase (decanoyl-CoA), EC 1.3.99.3
   Decanoyl-CoA (n-C10:0CoA) + Flavin adenine dinucleotide oxidized <=> Flavin adenine dinucleotide reduced + Trans-Dec-2-enoyl-CoA  (cytosol)

7. 3-hydroxyacyl-CoA dehydratase (3-hydroxydecanoyl-CoA), EC 4.2.1.17, 4.2.1.74
   (S)-3-Hydroxydecanoyl-CoA <=> H2O + Trans-Dec-2-enoyl-CoA  (cytosol)

8. Acyl-CoA dehydrogenase (dodecanoyl-CoA), EC 1.3.3.6, 1.3.8.7, 1.3.8.8
   Dodecanoyl-CoA (n-C12:0CoA) + Flavin adenine dinucleotide oxidized <=> Flavin adenine dinucleotide reduced + Trans-Dodec-2-enoyl-CoA  (cytosol)

9. 3-hydroxyacyl-CoA dehydratase (3-hydroxydodecanoyl-CoA), EC 4.2.1.17, 4.2.1.74
   (S)-3-Hydroxydodecanoyl-CoA <=> H2O + Trans-Dodec-2-enoyl-CoA  (cytosol)

10. Acyl-CoA dehydrogenase (hexadecanoyl-CoA), EC 1.3.3.6, 1.3.8.7, 1.3.8.8
   Flavin adenine dinucleotide oxidized + Palmitoyl-CoA (n-C16:0CoA) <=> Flavin adenine dinucleotide reduced + Trans-Hexadec-2-enoyl-CoA  (cytosol)

11. 3-hydroxyacyl-CoA dehydratase (3-hydroxyhexadecanoyl-CoA), EC 4.2.1.17, 4.2.1.74
   (S)-3-Hydroxyhexadecanoyl-CoA <=> Trans-Hexadec-2-enoyl-CoA + H2O  (cytosol)

12. Acyl-CoA dehydrogenase (octadecanoyl-CoA)
   Flavin adenine dinucleotide oxidized + Stearoyl-CoA (n-C18:0CoA) <=> Flavin adenine dinucleotide reduced + Trans-Octadec-2-enoyl-CoA  (cytosol)

13. 3-hydroxyacyl-CoA dehydratase (3-hydroxyoctadecanoyl-CoA), EC 4.2.1.134, 4.2.1.17
   (S)-3-Hydroxyoctadecanoyl-CoA <=> Trans-Octadec-2-enoyl-CoA + H2O  (cytosol)

14. 3-hydroxyacyl-CoA dehydratase (3-hydroxytetradecanoyl-CoA), EC 4.2.1.17, 4.2.1.74
   (S)-3-Hydroxytetradecanoyl-CoA <=> H2O + Trans-Tetradec-2-enoyl-CoA  (cytosol)

15. 3-hydroxyacyl-CoA dehydrogenase (acetoacetyl-CoA), EC 1.1.1.35
   (S)-3-Hydroxybutanoyl-CoA + Nicotinamide adenine dinucleotide => H+ + Acetoacetyl-CoA + Nicotinamide adenine dinucleotide - reduced  (cytosol)

16. Acetyl-CoA C-acetyltransferase, EC 2.3.1.9
   2 Acetyl-CoA <=> Coenzyme A + Acetoacetyl-CoA  (cytosol)

17. 3-ketoacyl-CoA thiolase, EC 2.3.1.9
   Acetoacetyl-CoA + Coenzyme A => 2 Acetyl-CoA  (cytosol)

18. Acetyl-CoA carboxylase, EC 6.4.1.2
   Acetyl-CoA + ATP C10H12N5O13P3 + Bicarbonate => ADP C10H12N5O10P2 + Malonyl CoA C24H33N7O19P3S + H+ + Phosphate  (cytosol)

19. Malonyl-CoA-ACP transacylase, EC 2.3.1.-, 2.3.1.0, 2.3.1.39
   ACP + Malonyl CoA C24H33N7O19P3S <=> Malonyl-[acyl-carrier protein] + Coenzyme A  (cytosol)

20. Beta-ketoacyl-ACP synthase, EC 2.3.1.-, 2.3.1.179, 2.3.1.180
   Acetyl-ACP + H+ + Malonyl-[acyl-carrier protein] => CO2 + ACP + Acetoacetyl-ACP  (cytosol)

21. Acetyl-CoA ACP transacylase, EC 2.3.1.-, 2.3.1.179, 2.3.1.180
   ACP + Acetyl-CoA <=> Acetyl-ACP + Coenzyme A  (cytosol)

22. Beta-ketoacyl-ACP synthase (2), EC 2.3.1.180
   Acetyl-CoA + H+ + Malonyl-[acyl-carrier protein] => CO2 + Coenzyme A + Acetoacetyl-ACP  (cytosol)

23. Malonyl-ACP decarboxylase, EC 2.3.1, 4.1.1.87
   H+ + Malonyl-[acyl-carrier protein] => CO2 + Acetyl-ACP  (cytosol)

24. 3-hydroxyacyl-CoA dehydrogenase (3-oxooctanoyl-CoA), EC 1.1.1.211, 1.1.1.35
   (S)-3-Hydroxyoctanoyl-CoA + Nicotinamide adenine dinucleotide => H+ + 3-Oxooctanoyl-CoA + Nicotinamide adenine dinucleotide - reduced  (cytosol)

25. 3-hydroxyacyl-CoA dehydrogenase (3-oxodecanoyl-CoA), EC 1.1.1.211, 1.1.1.35
   (S)-3-Hydroxydecanoyl-CoA + Nicotinamide adenine dinucleotide => H+ + 3-Oxodecanoyl-CoA + Nicotinamide adenine dinucleotide - reduced  (cytosol)

26. 3-hydroxyacyl-CoA dehydrogenase (3-oxododecanoyl-CoA), EC 1.1.1.211, 1.1.1.35
   (S)-3-Hydroxydodecanoyl-CoA + Nicotinamide adenine dinucleotide => H+ + 3-Oxododecanoyl-CoA + Nicotinamide adenine dinucleotide - reduced  (cytosol)

27. 3-hydroxyacyl-CoA dehydrogenase (3-oxotetradecanoyl-CoA), EC 1.1.1.211, 1.1.1.35
   (S)-3-Hydroxytetradecanoyl-CoA + Nicotinamide adenine dinucleotide => H+ + 3-Oxotetradecanoyl-CoA + Nicotinamide adenine dinucleotide - reduced  (cytosol)

28. 3-hydroxyacyl-CoA dehydrogenase (3-oxooctadecanoyl-CoA), EC 1.1.1.35
   (S)-3-Hydroxyoctadecanoyl-CoA + Nicotinamide adenine dinucleotide => H+ + 3oodcoa + Nicotinamide adenine dinucleotide - reduced  (cytosol)

Subsystem: Membrane Lipid Metabolism